Other Amino Acid Metabolism in Rhodococcus fascians D188
Subsystem of EMBL GEMs Rhodococcus fascians D188, a genome-scale metabolic model of Rhodococcus fascians D188. It holds 4 reactions and 7 genes.
The model file names no subsystems; reactions are grouped by the subsystem or pathway that their identifiers have in BiGG, VMH, KEGG or MetaCyc, so a group may be only a fragment of its pathway.

reaction | equation | compartment | EC | gene rule | PMID
AMID4: Amidase | H2O + Acetamide -> Acetate + Ammonium | cytosol | 3.5.1.4 | WP_032382762.1 | -
CHOLD: Choline dehydrogenase | Choline + Nicotinamide adenine dinucleotide -> Betaine aldehyde + H+ + Nicotinamide adenine dinucleotide - reduced | cytosol | 1.1.1.1 | WP_032382783.1 or WP_032383141.1 or WP_032384179.1 | -
DALAOX: D amino acid oxidase | D-Alanine + H2O + O2 -> Hydrogen peroxide + Ammonium + Pyruvate | cytosol | 1.4.3.3 | WP_032384300.1 | -
GTMLT: G glutamyltransferase | L-Alanine + Reduced glutathione -> Cys-Gly + 5 L Glutamyl L alanine | cytosol | 2.3.2.2 | WP_032369141.1 and WP_032382409.1 | -

Genes: WP_032382762.1, WP_032382783.1, WP_032383141.1, WP_032384179.1, WP_032384300.1, WP_032369141.1, WP_032382409.1